Pantothenate and CoA biosynthesis in an organism or community that the file does not name
Subsystem of iCBI676_SEED_model (TrinhLab/ctherm-gem), a genome-scale metabolic model of an organism or community that the file does not name. It holds 3 reactions and 2 genes.
The model file names no subsystems; reactions are grouped by the subsystem or pathway that their identifiers have in BiGG, VMH, KEGG or MetaCyc, so a group may be only a fragment of its pathway.

- NAD + 3-Aminopropanal + H2O => 2 H+ + beta-Alanine + NADH in the cytosol_0. 3 aminopropanal NAD plus oxidoreductase (EC 1.2.1, 1.2.1.19, 1.2.1.3), encoded by CLO1313_RS14795_CDS_1.
- ATP + Pantetheine => Phosphopantetheine + ADP + H+ in the cytosol_0. ATP pantothenate 4 phosphotransferase (EC 2.7.1.34), encoded by CLO1313_RS00905_CDS_1.
- ATP + N-Pantothenoylcysteine => ADP + (R)-4'-Phosphopantothenoyl-L-cysteine + H+ in the cytosol_0. ATP pantothenate 4 phosphotransferase (EC 2.7.1.33), encoded by CLO1313_RS00905_CDS_1.

Genes: CLO1313_RS14795_CDS_1, CLO1313_RS00905_CDS_1